Glycine and Serine Metabolism in an organism or community that the file does not name
Subsystem of I3M07 (sirno/misosoup), a genome-scale metabolic model of an organism or community that the file does not name. It holds 12 reactions and 21 genes.
The model file names no subsystems; reactions are grouped by the subsystem or pathway that their identifiers have in BiGG, VMH, KEGG or MetaCyc, so a group may be only a fragment of its pathway.

- L-Alanine + Glyoxylate <-> Glycine + Pyruvate in the cytosol. Alanine glyoxylate aminotransferase  irreversible (EC 2.6.1.44), encoded by SEED_fig_6666666_304750_peg_2588.
- L-Serine + 5,6,7,8-Tetrahydrofolate <-> Glycine + H2O + 5,10-Methylenetetrahydrofolate in the cytosol. Glycine hydroxymethyltransferase, reversible (EC 2.1.2.1), encoded by SEED_fig_6666666_304750_peg_2806 or SEED_fig_6666666_304750_peg_3676.
- Acetyl-CoA + Glycine <-> L-2-Amino-3-oxobutanoate + CoA in the cytosol. Glycine C-acetyltransferase (EC 2.3.1.37), encoded by SEED_fig_6666666_304750_peg_1550 or SEED_fig_6666666_304750_peg_2624.
- NADP+ + D-Serine <-> 2-Aminomalonate semialdehyde + H+ + NADPH in the cytosol. D-serine dehydrogenase, encoded by SEED_fig_6666666_304750_peg_496.
- NADP+ + L-Serine <-> 2-Aminomalonate semialdehyde + H+ + NADPH in the cytosol. L-serine dehydrogenase (EC 1.1.1.276), encoded by SEED_fig_6666666_304750_peg_214 or SEED_fig_6666666_304750_peg_496.
- ATP + (R)-Glycerate -> D-Glycerate 2-phosphate + ADP + H+ in the cytosol. Glycerate kinase (EC 2.7.1.31), encoded by SEED_fig_6666666_304750_peg_3004 or SEED_fig_6666666_304750_peg_327 or SEED_fig_6666666_304750_peg_650.
- 3-Phospho-D-glycerate + NAD+ -> 3-Phosphohydroxypyruvate + H+ + NADH in the cytosol. Phosphoglycerate dehydrogenase (EC 1.1.1.95), encoded by SEED_fig_6666666_304750_peg_3424.
- 3-Phosphohydroxypyruvate + L-Glutamate -> 2-Oxoglutarate + O-Phospho-L-serine in the cytosol. Phosphoserine transaminase (EC 2.6.1.52), encoded by SEED_fig_6666666_304750_peg_1351.
- H2O + O-Phospho-L-serine -> Phosphate + L-Serine in the cytosol. Phosphoserine phosphatase (L-serine) (EC 3.1.3.3), encoded by SEED_fig_6666666_304750_peg_3576 or SEED_fig_6666666_304750_peg_482.
- L-Serine -> Ammonium + Pyruvate in the cytosol. L-serine deaminase (EC 4.3.1.19), encoded by SEED_fig_6666666_304750_peg_1109 or SEED_fig_6666666_304750_peg_1370 or SEED_fig_6666666_304750_peg_2347 or SEED_fig_6666666_304750_peg_2603 or SEED_fig_6666666_304750_peg_3812.
- D-Serine -> Ammonium + Pyruvate in the cytosol. D-serine deaminase (EC 4.3.1.18), encoded by SEED_fig_6666666_304750_peg_2789.
- NAD+ + L-Threonine -> L-2-Amino-3-oxobutanoate + H+ + NADH in the cytosol. L-threonine dehydrogenase (EC 1.1.1.103), encoded by SEED_fig_6666666_304750_peg_2625.

Genes: SEED_fig_6666666_304750_peg_2588, SEED_fig_6666666_304750_peg_496, SEED_fig_6666666_304750_peg_2806, SEED_fig_6666666_304750_peg_3676, SEED_fig_6666666_304750_peg_1550, SEED_fig_6666666_304750_peg_2624, SEED_fig_6666666_304750_peg_3004, SEED_fig_6666666_304750_peg_327, SEED_fig_6666666_304750_peg_650, SEED_fig_6666666_304750_peg_214, SEED_fig_6666666_304750_peg_3424, SEED_fig_6666666_304750_peg_1351, SEED_fig_6666666_304750_peg_3576, SEED_fig_6666666_304750_peg_482, SEED_fig_6666666_304750_peg_2789, SEED_fig_6666666_304750_peg_1109, SEED_fig_6666666_304750_peg_1370, SEED_fig_6666666_304750_peg_2347, SEED_fig_6666666_304750_peg_2603, SEED_fig_6666666_304750_peg_3812, SEED_fig_6666666_304750_peg_2625